Valine, leucine, and isoleucine metabolism in Streptococcus mutans NLML8
Subsystem of AGORA2 Streptococcus mutans NLML8, a genome-scale metabolic model of Streptococcus mutans NLML8, version 2.01. It holds 27 reactions and 20 genes.

- 2 isobutyryl-CoA(4-) + O2 → 2 2-Methylprop-2-enoyl-CoA + 2 Water in the cytosol. acyl-CoA dehydrogenase (Isobutiryl-CoA) (EC 1.3.8.1), encoded by SMU88_RS08760. MetaNetX MNXR428.
- (R)-2,3-Dihydroxy-3-methylbutanoate → 3-methyl-2-oxobutanoate + Water in the cytosol. dihydroxy-acid dehydratase (2,3-dihydroxy-3-methylbutanoate) (EC 4.2.1.9), encoded by 857115.3.772.peg. MetaNetX MNXR68691.
- 3-Carboxy-3-hydroxy-4-methylpentanoate + Coenzyme A + proton ⇌ 3-methyl-2-oxobutanoate + Acetyl-CoA + Water in the cytosol. 3-methyl-2-oxobutanoate synthase (EC 2.3.3.13, 4.1.3.12), encoded by 857115.3.1151.peg. MetaNetX MNXR3135.
- 2-Oxoglutarate + L-valine ⇌ 3-methyl-2-oxobutanoate + L-glutamate in the cytosol. Valine Transaminase (EC 2.6.1.42, 2.6.1.6), encoded by 857115.3.14_18.peg. KEGG R01214; MetaNetX MNXR96230.
- 2-Oxoglutarate + L-isoleucine ⇌ 3-methyl-2-oxopentanoate + L-glutamate in the cytosol. Isoleucine Transaminase (EC 2.6.1.42), encoded by 857115.3.14_18.peg. Rhea 24804; KEGG R02199; MetaNetX MNXR96228.
- 3-methyl-2-oxopentanoate + Coenzyme A + Nicotinamide adenine dinucleotide → 2-methylbutanoyl-CoA(4-) + Carbon dioxide + Nicotinamide adenine dinucleotide - reduced in the cytosol. 2-oxoisovalerate dehydrogenase (acylating; 3-methyl-2-oxopentanoate) (EC 1.2.1.25), no gene assigned. MetaNetX MNXR79602.
- 2 2-methylbutanoyl-CoA(4-) + O2 → 2 2-methylcrotonoyl-CoA(4-) + 2 Water in the cytosol. (S)-2-methylbutanoyl-CoA:oxygen 2,3-oxidoreductase (EC 1.3.8.1), encoded by SMU88_RS08760. MetaNetX MNXR79601.
- 2-Oxoglutarate + L-leucine ⇌ 4-methyl-2-oxopentanoate + L-glutamate in the cytosol. Leucine Transaminase (EC 2.6.1.42, 2.6.1.6, 2.6.1.67), encoded by 857115.3.14_18.peg. Rhea 18324; KEGG R01090; MetaNetX MNXR96229.
- 4-methyl-2-oxopentanoate + Coenzyme A + Nicotinamide adenine dinucleotide ⇌ Carbon dioxide + Isovaleryl-CoA + Nicotinamide adenine dinucleotide - reduced in the cytosol. 2-oxoisovalerate dehydrogenase (acylating; 4-methyl-2-oxopentaoate) (EC 1.2.1.25), no gene assigned. MetaNetX MNXR3955.
- D-erythro-3-Methylmalate + Nicotinamide adenine dinucleotide → 2-Oxobutanoate + Carbon dioxide + Nicotinamide adenine dinucleotide - reduced in the cytosol. (2R,3S)-3-methylmalate:NAD+ oxidoreductase, encoded by 857115.3.1152.peg.
- 2-Oxobutanoate + Hydroxy ethyl Thiamin diphosphate ⇌ (S)-2-Aceto-2-hydroxybutanoate + Thiamine diphosphate in the cytosol. (S)-2-Aceto-2-hydroxybutanoate pyruvate-lyase (carboxylating) (EC 2.2.1.6), encoded by 857115.3.1569_6.peg or 857115.3.1570_7.peg. MetaNetX MNXR79679.
- (S)-2-Aceto-2-hydroxybutanoate ⇌ (R)-3-Hydroxy-3-methyl-2-oxopentanoate in the cytosol. (S)-2-Aceto-2-hydroxybutanoate isomerase (EC 1.1.1.86, 5.4.99.3), encoded by (ilvC [WP_002262760.1] or SMU88_RS01615) or (ilvC [WP_002262760.1] or SMU88_RS01615). MetaNetX MNXR76597.
- (R)-2,3-Dihydroxy-3-methylpentanoate + Nicotinamide adenine dinucleotide phosphate ⇌ (R)-3-Hydroxy-3-methyl-2-oxopentanoate + proton + Nicotinamide adenine dinucleotide phosphate - reduced in the cytosol. (R)-2,3-Dihydroxy-3-methylpentanoate:NADP+ oxidoreductase (EC 1.1.1.86), encoded by (ilvC [WP_002262760.1] or SMU88_RS01615) or (SMU88_RS01615 or ilvC [WP_002262760.1]). MetaNetX MNXR83171.
- (S)-2-Aceto-2-hydroxybutanoate + proton + Nicotinamide adenine dinucleotide phosphate - reduced ⇌ (R)-2,3-Dihydroxy-3-methylpentanoate + Nicotinamide adenine dinucleotide phosphate in the cytosol. ketol-acid reductoisomerase (2-Acetolactate) (EC 1.1.1.86), encoded by 857115.3.1571.peg.
- (R)-2,3-Dihydroxy-3-methylpentanoate → 3-methyl-2-oxopentanoate + Water in the cytosol. Dihydroxy-acid dehydratase (2,3-dihydroxy-3-methylpentanoate) (EC 4.2.1.9), encoded by 857115.3.772.peg. MetaNetX MNXR79704.
- proton + Pyruvate + Thiamine diphosphate → Carbon dioxide + Hydroxy ethyl Thiamin diphosphate in the cytosol. pyruvatethiamin diphosphate acetaldehydetransferase (EC 2.2.1.6), encoded by ((SMU88_RS01620 or ilvN [WP_002262761.1]) and SMU88_RS01625) or SMU88_RS02950 or (SMU88_RS00895 and SMU88_RS00890) or WP_002279606.1. MetaNetX MNXR73600.
- (S)-2-Acetolactate + Thiamine diphosphate ⇌ Hydroxy ethyl Thiamin diphosphate + Pyruvate in the cytosol. 2-Acetolactate pyruvate-lyase (carboxylating) (EC 2.2.1.6), encoded by 857115.3.1569_6.peg or 857115.3.1570_7.peg. MetaNetX MNXR70454.
- proton + 2 Pyruvate → (S)-2-Acetolactate + Carbon dioxide in the cytosol. acetolactate synthase (EC 2.2.1.6), encoded by WP_002279606.1. MetaNetX MNXR68259.
- (S)-2-Acetolactate ⇌ 2-Oxo-3-hydroxyisovalerate in the cytosol. (S)-2-Acetolactate isomerase (EC 5.4.99.3, 1.1.1.86), encoded by 857115.3.1571.peg. MetaNetX MNXR74397.
- (R)-2,3-Dihydroxy-3-methylbutanoate + Nicotinamide adenine dinucleotide phosphate ⇌ 2-Oxo-3-hydroxyisovalerate + proton + Nicotinamide adenine dinucleotide phosphate - reduced in the cytosol. ketol-acid reductoisomerase (2,3-dihydroxy-3-methylbutanoate) (EC 1.1.1.86), encoded by 857115.3.1571.peg. MetaNetX MNXR74267.
- (R)-2,3-Dihydroxy-3-methylbutanoate + Nicotinamide adenine dinucleotide phosphate ⇌ (S)-2-Acetolactate + proton + Nicotinamide adenine dinucleotide phosphate - reduced in the cytosol. ketol-acid reductoisomerase (2,3-dihydroxy-3-methylbutanoate) (EC 1.1.1.86), encoded by 857115.3.1571.peg. MetaNetX MNXR69294.
- S-Acetyldihydrolipoamide + Thiamine diphosphate → Hydroxy ethyl Thiamin diphosphate + lipoamide in the cytosol. Lipoamide synthase (EC 1.2.4.1), encoded by SMU88_RS00890 and SMU88_RS00895. MetaNetX MNXR79609.
- 3-Carboxy-2-hydroxy-4-methylpentanoate + Nicotinamide adenine dinucleotide ⇌ 3-Carboxy-4-methyl-2-oxopentanoate + proton + Nicotinamide adenine dinucleotide - reduced in the cytosol. 3-isopropylmalate dehydrogenase (EC 1.1.1.85), encoded by 857115.3.1152.peg. MetaNetX MNXR3132.
- 3-Carboxy-4-methyl-2-oxopentanoate + proton → 4-methyl-2-oxopentanoate + Carbon dioxide in the cytosol. 2-Oxo-4-methyl-3-carboxypentanoate decarboxylation (EC 1.1.1.85), no gene assigned. MetaNetX MNXR3962.
- 3-Carboxy-2-hydroxy-4-methylpentanoate ⇌ 2-Isopropylmaleate + Water in the cytosol. 3-isopropylmalate dehydratase (EC 4.2.1.33), encoded by 857115.3.1153_15.peg or 857115.3.1154_16.peg. MetaNetX MNXR3134.
- 2-Isopropylmaleate + Water ⇌ 3-Carboxy-3-hydroxy-4-methylpentanoate in the cytosol. 2-isopropylmalate hydratase (EC 4.2.1.33), encoded by 857115.3.1153_15.peg or 857115.3.1154_16.peg. MetaNetX MNXR3133.
- L-erythro-3-Methylmalyl-CoA ⇌ Water + proton + Mesaconyl-CoA in the cytosol. (2R,3S)-2-methylmalyl-CoA hydro-lyase (2-methylfumaryl-CoA-forming), encoded by WP_002273005.1.

Genes: ilvC, SMU88_RS01615, 857115.3.1151.peg, 857115.3.1569_6.peg, 857115.3.1570_7.peg, WP_002279606.1, SMU88_RS01620, ilvN, SMU88_RS01625, SMU88_RS02950, SMU88_RS00895, SMU88_RS00890, SMU88_RS08760, 857115.3.1571.peg, 857115.3.772.peg, 857115.3.14_18.peg, 857115.3.1152.peg, 857115.3.1153_15.peg, 857115.3.1154_16.peg, WP_002273005.1